1496.3129.PATRIC.KEGGprot.bhi (csbl/cdifficile_diet_interactions): Lysine degradation
Organism: an organism or community that the file does not name
4 reactions and 4 genes.
The model file names no subsystems; reactions are grouped by the subsystem or pathway that their identifiers have in BiGG, VMH, KEGG or MetaCyc, so a group may be only a fragment of its pathway.
Identifiers like cdf:CD630_26780 are KEGG genes, often of other species, which seem to stand in for this genome's matching genes.

reaction | equation | compartment | EC | gene rule | PMID
rxn00994_c: Butanoyl-CoA:acetoacetate CoA-transferase | Acetoacetate + Butyryl-CoA <=> Butyrate + Acetoacetyl-CoA | cytosol | 2.8.3.9 | cdf:CD630_26780 or cdc:CD196_2518 | -
rxn03204_c: 2,5-Diaminohexanoate:NAD+ oxidoreductase (deaminating) | 2,5-Diaminohexanoate + H2O + NAD <=> 2-Amino-5-oxohexanoate + NADH + NH3 + H+ | cytosol | 1.4.1.12 | cdf:CD630_04420 | -
rxn03205_c: 2,5-Diaminohexanoate:NADP+ oxidoreductase (deaminating) | H2O + NADP + 2,5-Diaminohexanoate <=> NADPH + NH3 + H+ + 2-Amino-5-oxohexanoate | cytosol | 1.4.1.12 | cdf:CD630_04420 | -
rxn00321_c: L-Lysine 2,3-aminomutase | L-Lysine <=> L-beta-Lysine | cytosol | 5.4.3.2 | tli:Tlie_1391 | -

Genes: cdf:CD630_26780, cdc:CD196_2518, cdf:CD630_04420, tli:Tlie_1391